One subsystem of Nostoc-punctiforme (paromita98/RECONSTRUCTION-OF-GENOME-SCALE-METABOLIC-MODEL), a genome-scale metabolic model of Nostoc punctiforme: 3 reactions and 3 genes.

1. 3-oxoadipate:NAD+ oxidoreductase, EC 1.3.1.32
   H+ + NADH + Maleylacetate -> NAD + 3-Oxoadipate  (cytosol)
   Genes: NC_010628_1_1438454_1439893 or NC_010628_1_5750483_5749086 or NC_010628_1_6551377_6552798

2. 3-oxoadipate:NADP+ oxidoreductase, EC 1.3.1.32
   H+ + NADPH + Maleylacetate -> NADP + 3-Oxoadipate  (cytosol)
   Genes: NC_010628_1_1438454_1439893 or NC_010628_1_5750483_5749086 or NC_010628_1_6551377_6552798

3. maleylacetate reductase, EC 1.3.1.32
   H+ + NADH + 5-Methylmaleylacetate -> NAD + 2-Methyl-3-oxoadipate  (cytosol)
   Genes: NC_010628_1_1438454_1439893 or NC_010628_1_5750483_5749086 or NC_010628_1_6551377_6552798

Genes: NC_010628_1_1438454_1439893, NC_010628_1_5750483_5749086, NC_010628_1_6551377_6552798

Subsystem: 4-nitrophenol degradation II